A KEGG organism pathway
Organism: Staphylococcus aureus subsp. aureus JH1 (MRSA/VSSA) (Prokaryotes > Bacteria > Bacilli > Staphylococcus)
The steps and any description are KEGG's general ones. This genome's genes are matched to them by orthology.

## Reactions
- Lactoyl-CoA => (S)-Lactate. Lactoyl-CoA + Acetate <=> (S)-Lactate + Acetyl-CoA (R05508, EC 2.8.3.1). Catalysed by propionate CoA-transferase: SaurJH1_0225.
- 3-Vinylcatechol => 2-Hydroxy-6-oxoocta-2,4,7-trienoate. 3-Vinylcatechol + Oxygen <=> 2-Hydroxy-6-oxoocta-2,4,7-trienoate (R05404, EC 1.13.11.2). Catalysed by catechol 2,3-dioxygenase: SaurJH1_2597, SaurJH1_1278.

Name of this pathway: Styrene degradation - Staphylococcus aureus subsp. aureus JH1 (MRSA/VSSA)
KEGG pathway sah00643
Class: Metabolism > Xenobiotics biodegradation and metabolism
